Lysine degradation in Nostoc sp. (strain PCC 7120 / UTEX 2576)
Subsystem of Path2Models BMID000000140330, a genome-scale metabolic model of Nostoc sp. (strain PCC 7120 / UTEX 2576). It holds 3 reactions and 6 genes.
The model assigns no subsystems; reactions are grouped by the KEGG pathway of their KEGG reaction, so a group may be only a fragment of its pathway. Arrows are two-way because the pipeline did not curate directions.

- 2 H2O + Protein N6,N6,N6-trimethyl-L-lysine <-> N(6),N(6),N(6)-trimethyl-L-lysine + 2 protein polypeptide chain in the intracellular. R04313 (EC 3.4.-.-), encoded by all0571 or alr2743 or alr2744. KEGG R04313.
- H(+) + L-lysinium(1+) <-> CO(2) + cadaverine in the intracellular. L-lysine carboxy-lyase (cadaverine-forming) (EC 4.1.1.18), encoded by all4887. KEGG R00462.
- H2O + NAD(+) + 4-trimethylammoniobutanal <-> 2 H(+) + NADH(2-) + 4-(trimethylammonio)butanoate in the intracellular. 4-Trimethylammoniobutanal:NAD+ 1-oxidoreductase (EC 1.2.1.3, 1.2.1.47), encoded by alr3672 or alr3771. KEGG R03283.

Genes: all0571, alr2743, alr2744, all4887, alr3672, alr3771